MGYG000313469.gff (ParkinsonLab/ChickenGIT_modeling): genome-scale metabolic model of an organism or community that the file does not name
File MGYG000313469.xml in the GitHub repository ParkinsonLab/ChickenGIT_modeling.
gapseq version: 1.4.0; Sequence DB md5sum: 954ab58 (2024-11-06, Bacteria)

The model has 1117 reactions, 1030 metabolites and 275 genes. Metabolites by compartment: cytosol 900, extracellular space 126, periplasm 4.

Subsystems (reactions, genes):
- Reactions with no subsystem: 321, 38
- Exchange and demand reactions: 126, 0
- MUC-GLYCAN DEG: 49, 3
- ethanol degradation II: 45, 4
- aromatic biogenic amine degradation (bacteria): 43, 2
- heterolactic fermentation: 40, 13
- glycolysis I (from glucose 6-phosphate): 39, 10
- glycolysis III (from glucose): 36, 9
- glycolysis II (from fructose 6-phosphate): 35, 9
- glycolysis IV (plant cytosol): 34, 9
- formaldehyde assimilation II (assimilatory RuMP Cycle): 33, 5
- Bifidobacterium shunt: 31, 9
- BIFIDOSHUNT2: 31, 9
- melibiose degradation: 30, 1
- methylglyoxal degradation III: 26, 2
- octane oxidation: 25, 1
- hypotaurine degradation: 25, 1
- limonene degradation IV (anaerobic): 25, 1
- 1,3-propanediol biosynthesis (engineered): 25, 5
- Calvin-Benson-Bassham cycle: 23, 7
- L-tryptophan degradation V (side chain pathway): 22, 4
- glycogen degradation I: 21, 8
- pyruvate fermentation to ethanol I: 21, 5
- acetylene degradation: 21, 6
- ethanolamine utilization: 21, 6
- adenine and adenosine salvage III: 20, 4
- pyruvate fermentation to ethanol III: 20, 4
- tRNA charging: 20, 21
- ethanol degradation I: 19, 4
- (S)-propane-1,2-diol degradation: 19, 5
- pentose phosphate pathway (non-oxidative branch) II: 19, 5
- guanine and guanosine salvage: 18, 4
- gluconeogenesis I: 18, 12
- 3-methylbutanol biosynthesis (engineered): 18, 4
- phenylethylamine degradation I: 18, 1
- L-tryptophan degradation VI (via tryptamine): 18, 1
- TYR-DEG-4HPAC: 18, 1
- L-valine degradation II: 17, 3
- pyruvate fermentation to ethanol II: 17, 3
- pyruvate fermentation to isobutanol (engineered): 17, 3
- butanol and isobutanol biosynthesis (engineered): 17, 3
- L-methionine biosynthesis I: 17, 4
- phosphatidylethanolamine biosynthesis I: 17, 1
- purine ribonucleosides degradation: 16, 4
- alpha-tomatine degradation: 15, 1
- PWY-8440: 15, 4
- D-galactose degradation I (Leloir pathway): 14, 6
- starch biosynthesis: 14, 6
- adenine and adenosine salvage I: 13, 3
- pentose phosphate pathway (non-oxidative branch): 13, 2
- methylerythritol phosphate pathway I: 13, 5
- methylerythritol phosphate pathway II: 13, 5
- inosine 5'-phosphate degradation: 13, 3
- xanthine and xanthosine salvage: 13, 4
- adenine and adenosine salvage V: 13, 2
- purine deoxyribonucleosides degradation I: 13, 2
- adenosine nucleotides degradation II: 13, 2
- N10-formyl-tetrahydrofolate biosynthesis: 12, 4
- glycogen degradation II: 12, 5
- UMP biosynthesis II: 11, 6
- pentose phosphate pathway (partial): 11, 2
- L-histidine biosynthesis: 11, 8
- LNT-DEGRADATION: 11, 7
- mandelate degradation I: 11, 1
- guanosine nucleotides degradation III: 11, 2
- salinosporamide A biosynthesis: 11, 2
- fluoroacetate and fluorothreonine biosynthesis: 11, 2
- Entner-Doudoroff pathway III (semi-phosphorylative): 10, 5
- purine nucleobases degradation II (anaerobic): 10, 4
- methylaspartate cycle: 10, 4
- L-phenylalanine degradation VI (Stickland reaction): 10, 3
- glycogen biosynthesis I (from ADP-D-Glucose): 10, 5
- m-cresol degradation: 10, 2
- 2,5-xylenol and 3,5-xylenol degradation: 10, 2
- NAD de novo biosynthesis I (from aspartate): 9, 4
- L-arginine biosynthesis II (acetyl cycle): 9, 8
- TCA cycle IV (2-oxoglutarate decarboxylase): 9, 3
- partial TCA cycle (obligate autotrophs): 9, 3
- TCA cycle V (2-oxoglutarate synthase): 9, 3
- TCA cycle VII (acetate-producers): 9, 3
- TCA cycle VI (Helicobacter): 9, 3
- TCA cycle I (prokaryotic): 9, 3
- L-tyrosine degradation V (Stickland reaction): 9, 3
- L-tryptophan degradation IV (via indole-3-lactate): 9, 3
- PWY-8017-2: 9, 3
- sucrose degradation II (sucrose synthase): 9, 3
- sucrose degradation IV (sucrose phosphorylase): 9, 3
- reductive TCA cycle I: 9, 2
- reductive TCA cycle II: 9, 2
- pyrimidine deoxyribonucleosides degradation: 9, 2
- reductive glycine pathway of autotrophic CO2 fixation: 8, 3
- glyoxylate cycle: 8, 2
- L-glutamate degradation II: 8, 3
- TCA cycle VIII (Chlamydia): 8, 3
- L-lysine biosynthesis I: 8, 6
- L-lysine biosynthesis VI: 8, 6
- UMP biosynthesis I: 8, 5
- UMP biosynthesis III: 8, 6
- PEPTIDOGLYCANSYN-PWY2: 8, 6
- glucosylglycerol biosynthesis: 8, 4
- 1,3-dimethylbenzene degradation to 3-methylbenzoate: 8, 2
- 1,4-dimethylbenzene degradation to 4-methylbenzoate: 8, 2
- 3-chlorotoluene degradation II: 8, 2
- toluene degradation to benzoate: 8, 2
- pyrimidine deoxyribonucleotides de novo biosynthesis II: 8, 3
- guanine and guanosine salvage II: 7, 2
- adenine salvage: 7, 2
- (S)-lactate fermentation to propanoate, acetate and hydrogen: 7, 5
- L-arginine biosynthesis III (via N-acetyl-L-citrulline): 7, 7
- L-aspartate degradation I: 7, 2
- L-aspartate biosynthesis: 7, 2
- sulfolactate degradation III: 7, 2
- (R)-cysteate degradation: 7, 2
- L-lysine biosynthesis II: 7, 5
- pyruvate fermentation to butanol I: 7, 2
- UDP-N-acetyl-D-glucosamine biosynthesis I: 7, 3
- S-(6-hydroxy-4-methylhexan-4-yl)-L-cysteinylglycine degradation: 7, 2
- CDP-6-deoxy-D-gulose biosynthesis: 7, 4
- glycogen biosynthesis III (from alpha-maltose 1-phosphate): 7, 3
- D-galacturonate degradation I: 7, 6
- L-rhamnose degradation I: 7, 3
- NAD de novo biosynthesis IV (anaerobic): 6, 3
- NAD de novo biosynthesis III: 6, 3
- NAD salvage pathway I (PNC VI cycle): 6, 2
- 2'-deoxy-alpha-D-ribose 1-phosphate degradation: 6, 5
- L-lysine biosynthesis III: 6, 4
- THRBIOSYN-GS: 6, 3
- L-cysteine biosynthesis I: 6, 4
- sucrose degradation III (sucrose invertase): 6, 4
- L-cysteine biosynthesis III (from L-homocysteine): 6, 3
- tetrahydrofolate biosynthesis: 6, 1
- FOLATE-SYN-GS1: 6, 1
- streptomycin biosynthesis: 6, 3
- D-phenylglycine degradation: 6, 1
- pyrimidine deoxyribonucleotides de novo biosynthesis I: 5, 9
- pyrimidine deoxyribonucleotides biosynthesis from CTP: 5, 9
- adenosine ribonucleotides de novo biosynthesis: 5, 3
- NAD biosynthesis from 2-amino-3-carboxymuconate semialdehyde: 5, 2
- UTP and CTP de novo biosynthesis: 5, 3
- glycine betaine degradation I: 5, 1
- glycine betaine degradation III: 5, 1
- L-arginine biosynthesis IV (archaebacteria): 5, 5
- ARGSYN-SUCC-PWY: 5, 5
- photorespiration II: 5, 3
- chitin derivatives degradation: 5, 3
- GDP-mannose biosynthesis: 5, 2
- folate transformations I: 5, 3
- formaldehyde assimilation I (serine pathway): 5, 3
- dTDP-L-rhamnose biosynthesis: 5, 2
- glucose and glucose-1-phosphate degradation: 5, 2
- GDP-glucose biosynthesis: 5, 2
- UDP-alpha-D-glucose biosynthesis I: 5, 2
- 5-aminoimidazole ribonucleotide biosynthesis I: 5, 4
- inosine-5'-phosphate biosynthesis I: 5, 3
- IMPSYN-HIGH-HCO3: 5, 3
- guanosine ribonucleotides de novo biosynthesis: 5, 2
- L-threonine degradation III (to methylglyoxal): 5, 2
- inulin degradation: 5, 2
- peptidoglycan maturation (meso-diaminopimelate containing): 5, 2
- reductive acetyl coenzyme A pathway I (homoacetogenic bacteria): 4, 2
- NAD salvage pathway II (PNC IV cycle): 4, 1
- urea cycle: 4, 4
- L-aspartate degradation II (aerobic): 4, 2
- L-aspartate degradation III (anaerobic): 4, 2
- mycolyl-arabinogalactan-peptidoglycan complex biosynthesis: 4, 2
- L-homoserine biosynthesis: 4, 2
- L-cysteine biosynthesis VII (from S-sulfo-L-cysteine): 4, 1
- L-methionine degradation II: 4, 2
- dimethyl sulfide biosynthesis from methionine: 4, 2
- peptidoglycan recycling I: 4, 3
- UDP-N-acetylmuramoyl-pentapeptide biosynthesis II (lysine-containing): 4, 4
- UDP-N-acetylmuramoyl-pentapeptide biosynthesis I (meso-diaminopimelate containing): 4, 4
- ethylene glycol biosynthesis (engineered): 4, 1
- erythritol biosynthesis I: 4, 1
- N-acetylglucosamine degradation I: 4, 2
- 1,5-anhydrofructose degradation: 4, 1
- sucrose biosynthesis III: 4, 1
- formaldehyde oxidation I: 4, 1
- sedoheptulose bisphosphate bypass: 4, 1
- N-acetyl-D-galactosamine degradation: 4, 4
- D-galactosamine and N-acetyl-D-galactosamine degradation: 4, 4
- 5-aminoimidazole ribonucleotide biosynthesis II: 4, 3
- beta-D-glucuronide and D-glucuronate degradation: 4, 1
- pectin degradation II: 4, 1
- ethylene glycol degradation: 4, 2
- L-lactaldehyde degradation (anaerobic): 4, 2
- FUCDEGRA-NP: 4, 2
- pyridoxal 5'-phosphate biosynthesis I: 4, 3
- adenosine deoxyribonucleotides de novo biosynthesis II: 4, 1
- guanosine deoxyribonucleotides de novo biosynthesis II: 4, 1
- pyrimidine deoxyribonucleotides de novo biosynthesis III: 3, 8
- UTP and CTP dephosphorylation II: 3, 8
- UTP and CTP dephosphorylation I: 3, 8
- ATP biosynthesis: 3, 7
- molybdenum cofactor biosynthesis: 3, 9
- arsenate detoxification I: 3, 13
- EXC-STARCH-N27: 3, 9
- reductive monocarboxylic acid cycle: 3, 1
- methylgallate degradation: 3, 4
- protocatechuate degradation I (meta-cleavage pathway): 3, 4
- L-threonine degradation I: 3, 2
- L-serine degradation: 3, 0
- 2-deoxy-D-ribose degradation I: 3, 3
- lactate fermentation to acetate, CO2 and hydrogen (Desulfovibrionales): 3, 2
- acetate conversion to acetyl-CoA: 3, 0
- L-isoleucine biosynthesis V: 3, 0
- cis-genanyl-CoA degradation: 3, 0
- PWY-8328: 3, 0
- L-proline biosynthesis I: 3, 2
- ammonia assimilation cycle III: 3, 1
- L-glutamine biosynthesis I: 3, 1
- ammonia assimilation cycle II: 3, 1
- L-ornithine biosynthesis I: 3, 3
- UDP-alpha-D-galactose biosynthesis: 3, 1
- ppGpp biosynthesis: 3, 1
- dipicolinate biosynthesis: 3, 2
- L-homocysteine biosynthesis: 3, 3
- S-methyl-5-thio-alpha-D-ribose 1-phosphate degradation II: 3, 3
- S-methyl-5-thio-alpha-D-ribose 1-phosphate degradation III: 3, 3
- UDP-N-acetylmuramoyl-pentapeptide biosynthesis III (meso-diaminopimelate containing): 3, 3
- L-phenylalanine degradation II (anaerobic): 3, 2
- L-phenylalanine biosynthesis I: 3, 2
- PWY-8086-GS: 3, 2
- CMP-legionaminate biosynthesis I: 3, 2
- formate assimilation into 5,10-methylenetetrahydrofolate: 3, 2
- folate polyglutamylation: 3, 2
- LWP-GS: 3, 2
- uracil degradation I (reductive): 3, 1
- thymine degradation: 3, 1
- pyrimidine deoxyribonucleotide phosphorylation: 3, 2
- cyanide degradation: 3, 0
- phosphopantothenate biosynthesis I: 3, 1
- thiazole component of thiamine diphosphate biosynthesis II: 3, 4
- thiazole component of thiamine diphosphate biosynthesis I: 3, 4
- THIAZOLE-SYN-GS1: 3, 4
- thioredoxin pathway: 3, 1
- glutathione-glutaredoxin redox reactions: 3, 0
- arsenate detoxification III (mycothiol): 2, 11
- oleandomycin activation/inactivation: 2, 8
- arsenate detoxification II: 2, 11
- roxarsone degradation I: 2, 11
- PI-ABC-TRANS: 2, 9
- NA-F0F1ATPSYN: 2, 8
- polyphosphate metabolism: 2, 1
- NAD biosynthesis III (from nicotinamide): 2, 0
- NAD salvage pathway IV (from nicotinamide riboside): 2, 0
- L-methionine degradation I (to L-homocysteine): 2, 1
- S-adenosyl-L-methionine cycle II: 2, 1
- S-adenosyl-L-methionine salvage I: 2, 1
- S-adenosyl-L-methionine biosynthesis: 2, 1
- PWY-6151-GS: 2, 1
- adenine and adenosine salvage II: 2, 1
- (aminomethyl)phosphonate degradation: 2, 1
- glyphosate degradation III: 2, 1
- L-carnitine degradation III: 2, 5
- L-malate degradation II: 2, 5
- 2-aminoethylphosphonate degradation I: 2, 2
- 2-hydroxypenta-2,4-dienoate degradation: 2, 2
- L-threonine degradation IV: 2, 2
- triethylamine degradation: 2, 2
- sulfoacetaldehyde degradation IV: 2, 2
- L-lysine fermentation to acetate and butanoate: 2, 2
- gallate degradation III (anaerobic): 2, 2
- acetate and ATP formation from acetyl-CoA I: 2, 2
- pyruvate fermentation to acetate II: 2, 2
- L-alanine degradation II (to D-lactate): 2, 2
- L-glutamate biosynthesis II: 2, 2
- L-glutamate degradation X: 2, 2
- purine nucleobases degradation I (anaerobic): 2, 2
- ectoine biosynthesis: 2, 1
- spermidine biosynthesis II: 2, 1
- norspermidine biosynthesis: 2, 1
- grixazone biosynthesis: 2, 1
- L-methionine biosynthesis IV: 2, 1
- platensimycin biosynthesis: 2, 1
- cremeomycin biosynthesis: 2, 1
- PWY-6559-2: 2, 1
- CMP phosphorylation: 2, 2
- L-tyrosine degradation II: 2, 2
- 4-hydroxyphenylpyruvate biosynthesis: 2, 2
- L-tyrosine degradation IV (to 4-methylphenol): 2, 2
- indole-3-acetate biosynthesis VI (bacteria): 2, 2
- L-tyrosine degradation I: 2, 2
- L-tyrosine biosynthesis I: 2, 2
- pyruvate fermentation to lactate: 2, 1
- D-xylose degradation IV: 2, 1
- CDP-diacylglycerol biosynthesis II: 2, 1
- CDP-diacylglycerol biosynthesis I: 2, 1
- CDP-diacylglycerol biosynthesis III: 2, 1
- putrescine degradation I: 2, 1
- L-lysine degradation I: 2, 1
- putrescine degradation IV: 2, 1
- putrescine degradation V: 2, 1
- L-lysine degradation X: 2, 1
- pyruvate fermentation to propanoate I: 2, 2
- glycine biosynthesis I: 2, 1
- CDP-4-dehydro-3,6-dideoxy-D-glucose biosynthesis: 2, 2
- PRPP biosynthesis: 2, 1
- galactitol degradation: 2, 3
- lactose and galactose degradation I: 2, 3
- pyrimidine ribonucleosides salvage II: 2, 1
- pyrimidine ribonucleosides salvage III: 2, 1
- incomplete reductive TCA cycle: 2, 1
- lactose degradation III: 2, 1
- mevalonate pathway II (archaea): 2, 0
- mono-trans, poly-cis decaprenyl phosphate biosynthesis: 2, 0
- bisabolene biosynthesis (engineered): 2, 0
- isoprene biosynthesis II (engineered): 2, 0
- mevalonate pathway I: 2, 0
- pyruvate fermentation to butanol II (engineered): 2, 1
- formaldehyde oxidation VII (THF pathway): 2, 1
- 4-hydroxymandelate degradation: 2, 1
- 4-nitrotoluene degradation I: 2, 2
- p-cymene degradation to p-cumate: 2, 2
- (-)-dehydrodiconiferyl alcohol degradation: 2, 2
- L-threonine biosynthesis: 2, 1
- 4-deoxy-L-threo-hex-4-enopyranuronate degradation: 2, 3
- 3,6-anhydro-alpha-L-galactopyranose degradation: 2, 3
- 2-deoxy-D-glucose 6-phosphate degradation: 2, 1
- purine deoxyribonucleosides salvage: 2, 2
- isopropanol biosynthesis (engineered): 2, 1
- trehalose degradation VI (periplasmic): 2, 1
- tetrahydrofolate salvage from 5,10-methenyltetrahydrofolate: 2, 2
- chorismate biosynthesis from 3-dehydroquinate: 2, 2
- L-tyrosine biosynthesis II: 2, 3
- L-phenylalanine biosynthesis II: 2, 3
- L-tyrosine biosynthesis III: 2, 3
- pyrimidine ribonucleosides degradation: 2, 1
- pyrimidine deoxyribonucleosides salvage: 2, 1
- glycerol degradation III: 2, 2
- 1,2-propanediol biosynthesis from lactate (engineered): 2, 1
- L-serine biosynthesis I: 2, 1
- D-fructuronate degradation: 2, 4
- L-asparagine biosynthesis III (tRNA-dependent): 2, 1
- L-alanine biosynthesis III: 2, 3
- molybdopterin biosynthesis: 2, 3
- [2Fe-2S] iron-sulfur cluster biosynthesis: 2, 3
- tRNA-uridine 2-thiolation and selenation (bacteria): 2, 3
- bis(guanylyl molybdopterin) cofactor sulfurylation: 2, 3
- cytidylyl molybdenum cofactor sulfurylation: 2, 3
- bile acid 7alpha-dehydroxylation: 2, 1
- bile acid 7beta-dehydroxylation: 2, 1
- BAI-PWY: 2, 1
- PWY2B4Q-9: 1, 7
- poly(ribitol phosphate) wall teichoic acid biosynthesis I (B. subtilis): 1, 7
- poly(ribitol phosphate) wall teichoic acid biosynthesis II (S. aureus): 1, 7
- poly(3-O-beta-D-glucopyranosyl-N-acetylgalactosamine 1-phosphate) wall teichoic acid biosynthesis: 1, 7
- PWY-8421: 1, 7
- PWY-8422: 1, 7
- PWY-8423: 1, 7
- poly(glycerol phosphate) wall teichoic acid biosynthesis: 1, 7
- carbon tetrachloride degradation II: 1, 0
- guadinomine B biosynthesis: 1, 1
- L-isoleucine biosynthesis I (from threonine): 1, 0
- sulfoacetaldehyde degradation I: 1, 1
- sulfolactate degradation II: 1, 1
- L-glutamate degradation I: 1, 1
- L-glutamate degradation V (via hydroxyglutarate): 1, 1
- 4-aminobutanoate degradation V: 1, 1
- ethene biosynthesis IV (engineered): 1, 1
- L-glutamate degradation XI (reductive Stickland reaction): 1, 1
- L-glutamate biosynthesis III: 1, 1
- trans-4-hydroxy-L-proline degradation II: 1, 1
- L-arabinose degradation III: 1, 1
- D-galacturonate degradation II: 1, 1
- D-galactarate degradation II: 1, 1
- D-glucarate degradation II: 1, 1
- D-glucuronate degradation II: 1, 1
- L-lyxonate degradation: 1, 1
- D-xylose degradation V: 1, 1
- oxalate degradation IV: 1, 1
- glycine degradation (Stickland reaction): 1, 1
- glycine biosynthesis III: 1, 5
- UDP-N-acetyl-D-galactosamine biosynthesis I: 1, 1
- teichuronic acid biosynthesis (B. subtilis 168): 1, 1
- L-asparagine biosynthesis I: 1, 1
- L-asparagine biosynthesis II: 1, 1
- L-asparagine degradation I: 1, 1
- PWY-8402: 1, 1
- PWY-8419: 1, 1
- D-cycloserine biosynthesis: 1, 1
- L-tryptophan biosynthesis: 1, 1
- TRPSYN-PWY2: 1, 1
- L-homophenylalanine biosynthesis: 1, 2
- vancomycin resistance I: 1, 1
- PWY-8274: 1, 1
- L-cysteine degradation II: 1, 1
- glycerol degradation I: 1, 1
- L-cysteine degradation III: 1, 2
- pyrimidine nucleobases salvage I: 1, 1
- glycerol degradation V: 1, 1
- glycerol degradation II: 1, 1
- D-tagatose degradation: 1, 1
- L-leucine biosynthesis: 1, 1
- L-citrulline degradation: 1, 1
- L-ornithine degradation II (Stickland reaction): 1, 1
- PWY-8187: 1, 1
- ARGDEGRAD-PWY2: 1, 1
- aminopropanol phosphate biosynthesis II: 1, 1
- L-threonine degradation II: 1, 1
- UDP-beta-L-arabinose biosynthesis I (from UDP-alpha-D-xylose): 1, 1
- D-arabitol degradation: 1, 1
- xylitol degradation: 1, 1
- D-xylose degradation I: 1, 1
- beta-(1,4)-mannan degradation: 1, 1
- beta-1,4-D-mannosyl-N-acetyl-D-glucosamine degradation: 1, 1
- 3-dehydroquinate biosynthesis I: 1, 1
- L-lysine biosynthesis V: 1, 2
- L-lysine degradation V: 1, 2
- (R,R)-butanediol degradation: 1, 1
- (R,R)-butanediol biosynthesis: 1, 1
- D-arabinose degradation IV: 1, 1
- fructose degradation: 1, 2
- D-arabinose degradation I: 1, 1
- fucose degradation: 1, 1
- L-arginine degradation II (AST pathway): 1, 1
- UDP-N,N'-diacetylbacillosamine biosynthesis: 1, 1
- CMP-diacetamido-8-epilegionaminic acid biosynthesis: 1, 1
- di-trans,poly-cis-undecaprenyl phosphate biosynthesis: 1, 1
- L-arabinose degradation I: 1, 1
- L-lyxose degradation: 1, 1
- L-ascorbate degradation I (bacterial, anaerobic): 1, 1
- L-ascorbate degradation II (bacterial, aerobic): 1, 1
- pyruvate fermentation to butanoate: 1, 0
- pyruvate fermentation to acetone: 1, 0
- pyruvate fermentation to hexanol (engineered): 1, 0
- PWY-8189: 1, 0
- PWY-8275: 1, 0
- PYR-ACCOA-FROX: 1, 0
- L-selenocysteine biosynthesis I (bacteria): 1, 1
- queuosine biosynthesis: 1, 1
- queuosine biosynthesis III (queuosine salvage): 1, 1
- acyl-[acyl-carrier protein] thioesterase pathway: 1, 1
- palmitoleate biosynthesis II (plants and bacteria): 1, 1
- palmitate biosynthesis II (type II fatty acid synthase): 1, 1
- cis-vaccenate biosynthesis: 1, 1
- stearate biosynthesis II (bacteria and plants): 1, 1
- palmitate biosynthesis I (type I fatty acid synthase): 1, 1
- palmitoleate biosynthesis I (from (5Z)-dodec-5-enoate): 1, 1
- bacterial bioluminescence: 1, 1
- mycobacterial sulfolipid biosynthesis: 1, 1
- anteiso-branched-chain fatty acid biosynthesis: 1, 1
- odd iso-branched-chain fatty acid biosynthesis: 1, 1
- even iso-branched-chain fatty acid biosynthesis: 1, 1
- PWY-8279: 1, 1
- stearate biosynthesis IV: 1, 1
- tetrapyrrole biosynthesis I (from glutamate): 1, 1
- glutaminyl-tRNAgln biosynthesis via transamidation: 1, 1
- polymyxin resistance: 1, 1
- L-malate degradation I: 1, 1
- L-arginine degradation IX (arginine:pyruvate transaminase pathway): 1, 2
- Entner-Doudoroff shunt: 1, 3
- D-glucosaminate degradation: 1, 3
- coenzyme B/coenzyme M regeneration IV (H2-dependent): 1, 1
- coenzyme B/coenzyme M regeneration III (coenzyme F420-dependent): 1, 1
- coenzyme B/coenzyme M regeneration II (ferredoxin-dependent): 1, 1
- coenzyme B/coenzyme M regeneration V (formate-dependent): 1, 1
- NADP-RED-FD-NADH: 1, 1
- (1,4)-beta-D-xylan degradation: 1, 1

Biomass reaction Bacterial Gram-positive biomass reaction: 36.5027 H2O + 41.3099 ATP + 0.0051655 NADP + 0.0051655 NAD + 0.131708 L-Methionine + 0.0051655 S-Adenosyl-L-methionine + 0.0051655 CoA + 0.25153 L-Serine + 0.302882 L-Glutamate + 0.302882 L-Glutamine + 0.172124 L-Aspartate + 0.310489 L-Alanine + 0.475006 Glycine + 0.065235 GTP + 0.37563 L-Lysine + 0.172124 L-Asparagine + 0.0434227 UTP + 0.0401912 CTP + 0.063239 L-Tryptophan + 0.204457 L-Phenylalanine + 0.128855 L-Tyrosine + 0.0660919 L-Cysteine + 0.0051655 Tetrahydrofolate + 0.0051655 10-Formyltetrahydrofolate + 0.224427 L-Arginine + 0.0142772 dATP + 0.0950963 L-Histidine + 0.216819 L-Threonine + 0.0277901 dGTP + 0.00189232 Bactoprenyl diphosphate + 0.0051655 TPP + 0.0051655 Heme + 0.00729445 Mn2+ + 0.00729445 Zn2+ + 0.00729445 Sulfate + 0.403208 L-Leucine + 0.0051655 Putrescine + 0.00729445 Co2+ + 0.357086 L-Valine + 0.0051655 Spermidine + 0.313818 L-Isoleucine + 0.00729445 fe3 + 0.00729445 Ca2+ + 0.00729445 Cu2+ + 0.00729445 Fe2+ + 0.00729445 K+ + 0.0051655 GSH + 0.186864 L-Proline + 0.0051655 ACP + 0.00729445 Mg + 0.00868943 phosphatidylethanolamine dioctadecanoyl + 0.00868943 Diisoheptadecanoylphosphatidylethanolamine + 0.00868943 Dianteisoheptadecanoylphosphatidylethanolamine + 0.0277901 dCTP + 0.0142772 TTP + 0.00729445 Cl- + 0.0051655 FAD + 0.0051655 5-Methyltetrahydrofolate + 0.0051655 Pyridoxal phosphate + 0.0051655 Riboflavin + 0.0051655 Calomide + 0.0051655 Siroheme + 0.00868943 Phosphatidylglycerol dioctadecanoyl + 0.00868943 Stearoylcardiolipin (B. subtilis) + 0.00868943 Diisoheptadecanoylphosphatidylglycerol + 0.00868943 Isoheptadecanoylcardiolipin (B. subtilis) + 0.00868943 Dianteisoheptadecanoylphosphatidylglycerol + 0.00868943 Anteisoheptadecanoylcardiolipin (B. subtilis) + 0.00189232 tcam + 0.00189232 Peptidoglycan polymer (n subunits) + 0.00189232 glycerol teichoic acid (n=45), linked, unsubstituted + 0.00189232 glycerol teichoic acid (n=45), linked, D-ala substituted + 0.00189232 glycerol teichoic acid (n=45), linked, glucose substituted + 0.00189232 Stearoyllipoteichoic acid (n=24), linked, unsubstituted + 0.00189232 Isoheptadecanoyllipoteichoic acid (n=24), linked, unsubstituted + 0.00189232 Anteisoheptadecanoyllipoteichoic acid (n=24), linked, unsubstituted + 0.00189232 Stearoyllipoteichoic acid (n=24), linked, glucose substituted + 0.00189232 Isoheptadecanoyllipoteichoic acid (n=24), linked, glucose substituted + 0.00189232 Anteisoheptadecanoyllipoteichoic acid (n=24), linked, glucose substituted + 0.00189232 Stearoyllipoteichoic acid (n=24), linked, N-acetyl-D-glucosamine + 0.00189232 Isoheptadecanoyllipoteichoic acid (n=24), linked, N-acetyl-D-glucosamine + 0.00189232 Anteisoheptadecanoyllipoteichoic acid (n=24), linked, N-acetyl-D-glucosamine + 0.00189232 Stearoyllipoteichoic acid (n=24), linked, D-alanine substituted + 0.00189232 Isoheptadecanoyllipoteichoic acid (n=24), linked, D-alanine substituted + 0.00189232 Anteisoheptadecanoyllipoteichoic acid (n=24), linked, D-alanine substituted => 41.257 ADP + 41.2497 Phosphate + 41.257 H+ + 0.285899 PPi + 0.0051655 apo-ACP + 0.0051655 Dimethylbenzimidazole + 0.0051655 Cobinamide + 0.00756929 Peptidoglycan polymer (n-1 subunits) + Biomass